alpha-Linolenic acid metabolism - Pseudoalteromonas sp. Bsw20308
KEGG pathway pbw00592
Organism: Pseudoalteromonas sp. Bsw20308 (Prokaryotes > Bacteria > other Gammaproteobacteria > Pseudoalteromonas)
Genes are placed on KEGG's reference pathway by orthology. The organism may not use every step.
Class: Metabolism > Lipid metabolism

[Reactions]
- 3-Oxo-OPC8-CoA => OPC6-CoA. OPC6-CoA + Acetyl-CoA <=> CoA + 3-Oxo-OPC8-CoA (R07891, EC 2.3.1.16). Catalysed by acetyl-CoA acyltransferase: fadA (D172_000130), D172_012920.
- 3-Oxo-OPC6-CoA => OPC4-CoA. OPC4-CoA + Acetyl-CoA <=> CoA + 3-Oxo-OPC6-CoA (R07895, EC 2.3.1.16). Catalysed by acetyl-CoA acyltransferase: fadA, D172_012920.
- 3-Oxo-OPC4-CoA => (+)-7-Isojasmonic acid CoA. (+)-7-Isojasmonic acid CoA + Acetyl-CoA <=> CoA + 3-Oxo-OPC4-CoA (R07899, EC 2.3.1.16). Catalysed by acetyl-CoA acyltransferase: fadA, D172_012920.
- Phosphatidylcholine => (9Z,12Z,15Z)-Octadecatrienoic acid. Phosphatidylcholine + H2O <=> 1-Acyl-sn-glycero-3-phosphocholine + (9Z,12Z,15Z)-Octadecatrienoic acid (R07859, EC 3.1.1.4). Catalysed by phospholipase A1/A2: D172_001215.
- Phosphatidylcholine => (9Z,12Z,15Z)-Octadecatrienoic acid. Phosphatidylcholine + H2O <=> 2-Acyl-sn-glycero-3-phosphocholine + (9Z,12Z,15Z)-Octadecatrienoic acid (R07860, EC 3.1.1.32). Catalysed by phospholipase A1/A2: D172_001215.
